Cucumis_sativus_SEED_model (dengxiao01/model_contorl): superpathway of branched chain amino acid biosynthesis
Organism: Cucumis sativus
4 reactions and 2 genes.
The model file names no subsystems; reactions are grouped by the subsystem or pathway that their identifiers have in BiGG, VMH, KEGG or MetaCyc, so a group may be only a fragment of its pathway.

1. acetohydroxy acid reductoisomerase d0 (rxn19027_d0), EC 1.1.1.86
   NADP + 2,3-dihydroxy-isovalerate <=> NADPH + H+ + (2S)-2-hydroxy-2-methyl-3-oxobutanoate  (stroma_0)
   Genes: Cucsa.346000.1

2. 2,3-dihydroxy-3-methylvalerate dehydrogenase (isomerizing) (rxn19029_d0), EC 1.1.1.86
   NADP + 2,3-Dihydroxy-3-methylvalerate <=> NADPH + H+ + 2-Aceto-2-hydroxybutanoate  (stroma_0)
   Genes: Cucsa.346000.1

3. alpha beta dihydroxyisovalerate dehydratase (rxn19544_c0), EC 4.2.1.9
   2,3-dihydroxy-isovalerate => H2O + 3-Methyl-2-oxobutanoate  (cytosol_0)
   Genes: Cucsa.256250.1

4. alpha beta dihydroxyisovalerate dehydratase d0 (rxn19544_d0), EC 4.2.1.9
   2,3-dihydroxy-isovalerate => H2O + 3-Methyl-2-oxobutanoate  (stroma_0)
   Genes: Cucsa.256250.1

Genes: Cucsa.346000.1, Cucsa.256250.1